Biotin metabolism in Bacteroides vulgatus ERR2221272
Subsystem of AGORA2 Bacteroides vulgatus ERR2221272, a genome-scale metabolic model of Bacteroides vulgatus ERR2221272, version 2.01. It holds 5 reactions and 6 genes.

1. 8-amino-7-oxononanoate synthase, EC 2.3.1.47
   L-alanine + H+ + Pimeloyl-CoA ⇌ 8-Amino-7-oxononanoate + CO2 + CoA  (cytosol)
   Genes: ERR2221272.contigs.RAST.CDS.3635

2. adenosylmethionine-8-amino-7-oxononanoate transaminase, EC 2.6.1.62
   8-Amino-7-oxononanoate + S-Adenosyl-L-methionine ⇌ S-Adenosyl-4-methylthio-2-oxobutanoate + 7,8-Diaminononanoate  (cytosol)
   Genes: ERR2221272.contigs.RAST.CDS.3634

3. dethiobiotin synthase, EC 6.3.3.3
   ATP + CO2 + 7,8-Diaminononanoate → ADP + Dethiobiotin + 3 H+ + phosphate  (cytosol)
   Genes: ERR2221272.contigs.RAST.CDS.3638

4. Biotin synthase, EC 2.8.1.6
   S-Adenosyl-L-methionine + Dethiobiotin + Sulfur → Biotin + 5-Deoxyadenosine + H+ + L-methionine  (cytosol)
   Genes: ERR2221272.contigs.RAST.CDS.3633

5. biotin-carboxyl-carrier-protein:carbon-dioxide ligase (ADP-forming)
   Holocarboxylase (biotin covalent bound to Lys residue of apoC) + ATP + Bicarbonate → ADP + Carboxybiotin-carboxyl-carrier protein + H+ + phosphate  (cytosol)
   Genes: ERR2221272.contigs.RAST.CDS.1602 and unknown gene and ERR2221272.contigs.RAST.CDS.1601 and unknown gene

Genes: ERR2221272.contigs.RAST.CDS.3634, ERR2221272.contigs.RAST.CDS.3635, ERR2221272.contigs.RAST.CDS.1602, ERR2221272.contigs.RAST.CDS.1601, ERR2221272.contigs.RAST.CDS.3633, ERR2221272.contigs.RAST.CDS.3638